Tyrosine metabolism in an organism or community that the file does not name
Subsystem of GCF_001718695.1 (allons42/eBiota), a genome-scale metabolic model of an organism or community that the file does not name. It holds 6 reactions and 6 genes.
The model file names no subsystems; reactions are grouped by the subsystem or pathway that their identifiers have in BiGG, VMH, KEGG or MetaCyc, so a group may be only a fragment of its pathway.

- 3-(4-Hydroxyphenyl)pyruvate + O2 → CO2 + Homogentisate in the cytosol. 4 Hydroxyphenylpyruvateoxygen oxidoreductase (EC 1.13.11.27), encoded by WP_045566820.1.
- O2 + Homogentisate → H+ + 4 Maleylacetoacetate in the cytosol. Homogentisateoxygen 1 2 oxidoreductase  decyclizing (EC 1.13.11.5), encoded by WP_042583258.1.
- 4 Maleylacetoacetate → 4 Fumarylacetoacetate in the cytosol. Maleylacetoacetate isomerase (EC 5.2.1.2), encoded by WP_060235983.1.
- H2O + 4 Fumarylacetoacetate → Acetoacetate + Fumarate + H+ in the cytosol. Fumarylacetoacetase (EC 3.7.1.2), no gene assigned.
- 2-Hydroxyhepta-2-4-dienedioate ⇌ 2-Oxohept-3-ene-1,7-dioate in the cytosol. 2-hydroxyhepta-2,4-diene-1,7-dioate isomerase, encoded by WP_045563822.1 or WP_060233130.1.
- H2O + 2-Oxohept-3-ene-1,7-dioate → 2,4-Dihydroxyhept-2-enedioate in the cytosol. 2-oxo-hept-3-ene-1,7-dioate hydratase (EC 4.2.1.-), encoded by WP_060233123.1.

Genes: WP_045566820.1, WP_042583258.1, WP_045563822.1, WP_060233130.1, WP_060235983.1, WP_060233123.1